Tryptophan metabolism in Dietzia cinnamea P4
Subsystem of AGORA 1.03 Dietzia cinnamea P4, a genome-scale metabolic model of Dietzia cinnamea P4. It holds 11 reactions and 18 genes.

- 5-hydroxy-L-tryptophan + H+ => CO2 + serotonin(1+) in the cytosol. 5-Hydroxy-L-Tryptophan Decarboxy-Lyase (EC 4.1.1.28), encoded by g.28335.CDS.3172.
- 5-hydroxykynurenine + H+ => 5-Hydroxykynurenamine + CO2 in the cytosol. 5-Hydroxykynurenamine Decarboxy-Lyase (EC 4.1.1.28), encoded by g.28335.CDS.3172.
- 2 Acetyl-CoA <=> Acetoacetyl-CoA + CoA in the cytosol. Acetyl Coenzyme A C-Acetyltransferase (EC 2.3.1.9), encoded by (g.28335.CDS.117 or g.28335.CDS.789 or g.28335.CDS.2084 or g.28335.CDS.1621 or g.28335.CDS.3180 or g.28335.CDS.2494 or g.28335.CDS.2924) or (g.28335.CDS.2697 or g.28335.CDS.1621 or g.28335.CDS.2031 or g.28335.CDS.789 or g.28335.CDS.117 or g.28335.CDS.2084 or g.28335.CDS.1655 or g.28335.CDS.2494).
- chorismate + L-glutamine => anthranilate + L-glutamate(1-) + H+ + pyruvate in the cytosol. anthranilate synthase (EC 4.1.3.27), encoded by g.28335.CDS.2202 and g.28335.CDS.493.
- anthranilate + 5-Phospho-alpha-D-ribose 1-diphosphate => Diphosphate + N-(5-Phospho-D-ribosyl)anthranilate in the cytosol. anthranilate phosphoribosyltransferase (EC 2.4.2.18), encoded by g.28335.CDS.2379.
- chorismate + Ammonium => anthranilate + H2O + H+ + pyruvate in the cytosol. anthranilate synthase 2 (EC 4.1.3.27), encoded by g.28335.CDS.493 and g.28335.CDS.2202.
- 1-(2-Carboxyphenylamino)-1-deoxy-D-ribulose 5-phosphate + H+ => C-(3-Indolyl)-glycerol 3-phosphate + CO2 + H2O in the cytosol. indole-3-glycerol-phosphate synthase (EC 4.1.1.48), encoded by g.28335.CDS.2567.
- C-(3-Indolyl)-glycerol 3-phosphate + L-serine => Glyceraldehyde 3-phosphate + H2O + L-tryptophan in the cytosol. tryptophan synthase (indoleglycerol phosphate) (EC 4.2.1.20), encoded by (g.28335.CDS.2880 and g.28335.CDS.2354) or g.28335.CDS.1095.
- H+ + L-tryptophan => CO2 + tryptaminium in the cytosol. L-Tryptophan Decarboxy-Lyase (EC 4.1.1.28), encoded by g.28335.CDS.3172.
- C-(3-Indolyl)-glycerol 3-phosphate => Glyceraldehyde 3-phosphate + Indole in the cytosol. tryptophan synthase (indoleglycerol phosphate) (EC 4.1.2.8, 4.2.1.20), encoded by (g.28335.CDS.2880 and g.28335.CDS.2354) or g.28335.CDS.1095.
- Indole + L-serine => H2O + L-tryptophan in the cytosol. tryptophan synthase (indole) (EC 4.2.1.122, 4.2.1.20), encoded by (g.28335.CDS.2880 and g.28335.CDS.2354) or g.28335.CDS.1095.

Genes: g.28335.CDS.3172, g.28335.CDS.117, g.28335.CDS.789, g.28335.CDS.2084, g.28335.CDS.1621, g.28335.CDS.3180, g.28335.CDS.2494, g.28335.CDS.2924, g.28335.CDS.2697, g.28335.CDS.2031, g.28335.CDS.1655, g.28335.CDS.2379, g.28335.CDS.2202, g.28335.CDS.493, g.28335.CDS.2567, g.28335.CDS.2880, g.28335.CDS.2354, g.28335.CDS.1095